Organism: Saccharomyces cerevisiae
Category: Metabolic

Description
The biosynthesis of cardiolipin (CL) begins in the endoplasmic reticulum. Glycerone phosphate interacts with an NADPH resulting in the release of NADP and glycerol 3-phosphate. Glycerol 3-phosphate reacts with glycerol-3-phosphate O-acyltransferase resulting in the release of 1-acyl-sn-glycerol 3-phosphate (lysophosphatidic acid or LysoPA). The resulting compound reacts with an acyl-CoA via lysophosphatidate acyltransferase, resulting in the release of a phosphatidic acid (PA or 1,2-diacyl-sn-glycerol 3-phosphate). Phosphatidic acid is transported to the mitochondrial outer membrane. Once in, it gets transported into the mitochondrial inner membrane. The phosphatidic acid reacts with cytidine triphosphate through a phosphatidate cytidyltransferase resulting in the release of a CDP-diacylglycerol (CDP-DG). The resulting compound reacts with a glycerol 3-phosphate through a CDP-diacylglycerol-glycerol-3-phosphate 3-phosphatidyltransferase resulting in the release of cytidine monophosphate and phosphatidylglycerophosphate (PGP). PGP reacts with phosphatidylglycerophosphatase GEP4 resulting in the release of phosphatidylglycerol (PG). PG reacts with a CDP-DG through a cardiolipin synthase resulting in the release of CL and cytidine monophosphate. Cardiolipin remodelling begins with the removal of an acyl chain to form 1-monolysocardiolipin (1-MLCL) via the lipase Cld1p. This is followed by the enzyme Taz1p transferring an acyl chain from a phospholipid (e.g. phosphatidylcholine) to reform cardiolipin.

Reactions and transport
1. Hydrogen Ion + Glycerone phosphate + NADPH => NADP + Glycerol 3-phosphate
2. (2E)-Hexadecenoyl-CoA + Glycerol 3-phosphate => Coenzyme A + 1-palmitoylglycerol 3-phosphate; catalyst: Glycerol-3-phosphate O-acyltransferase (GPT2, SCT1)
3. Palmityl-CoA + 1-palmitoylglycerol 3-phosphate => Coenzyme A + PA(14:1(11Z)/15:1(9Z)); catalyst: oleoyl-CoA: lysophosphatidate acyltransferase (LOA1, ALE1, TGL4, SLC1, TGL5)
4. Transport: PA(14:1(11Z)/15:1(9Z)) [Mitochondrial Outer Membrane] => PA(14:1(11Z)/15:1(9Z)) [Inner Membrane]; transporter: Ups1/Mdm35p heterodimer (UPS1, MDM35)
5. Transport: PA(14:1(11Z)/15:1(9Z)) [Endoplasmic Reticulum] => PA(14:1(11Z)/15:1(9Z)) [Mitochondrial Outer Membrane]; transporter: ERMES COMPLEX (MMM1, MDM12, MDM10, MDM34)
6. PA(14:1(11Z)/15:1(9Z)) + Cytidine triphosphate + Hydrogen Ion => CDP-DG(14:1(11Z)/15:1(9Z)) + Pyrophosphate; catalyst: Phosphatidate cytidylyltransferase (CDS1, TAM41); EC 2.7.7.41
7. CDP-DG(14:1(11Z)/15:1(9Z)) + Glycerol 3-phosphate => Cytidine monophosphate + PGP(16:0/16:0) + Hydrogen Ion; catalyst: CDP-diacylglycerol--glycerol-3-phosphate 3-phosphatidyltransferase (PGS1); EC 2.7.8.5
8. Water + PGP(16:0/16:0) => PG(16:0/16:0) + Phosphate; catalyst: Phosphatidylglycerophosphatase GEP4, mitochondrial (GEP4); EC 3.1.3.27
9. PG(16:0/16:0) + CDP-DG(18:1(9Z)/23:1(9Z)) => Cytidine monophosphate + Hydrogen Ion + CL(14:1(11Z)/15:1(9Z)/18:1(9Z)/23:1(9Z)); catalyst: Cardiolipin synthase (CMP-forming) (CRD1); EC 2.7.8.41
10. CL(14:1(11Z)/15:1(9Z)/18:1(9Z)/23:1(9Z)) => CL(14:1(11Z)/15:1(9Z)/18:1(9Z)/23:1(9Z)) (the change is not specified)
11. CL(14:1(11Z)/15:1(9Z)/18:1(9Z)/23:1(9Z)) => 1-MLCL(0:0/16:0/16:0/16:0); catalyst: lipase Cldp1 (CENPK1137D_3078)
12. 1-MLCL(0:0/16:0/16:0/16:0) => 2-MLCL(16:0/16:0/16:0/0:0)
13. 2-MLCL(16:0/16:0/16:0/0:0) => 2-MLCL(16:0/16:0/16:0/0:0) (the change is not specified)
14. 2-MLCL(16:0/16:0/16:0/0:0) => CL(14:1(11Z)/15:1(9Z)/18:1(9Z)/23:1(9Z)); catalyst: transacylase Taz1p (CENPK1137D_1833)

Proteins
Glycerol-3-phosphate O-acyltransferase 2 (GPT2, P36148); Glycerol-3-phosphate O-acyltransferase 1 (SCT1, P32784); acyl-CoA:lyso-phospholipid acyltransferase (ALE1, Q08548); Probable 1-acyl-sn-glycerol-3-phosphate acyltransferase (SLC1, P33333); Lipase 4 (TGL4, P36165); Lysophosphatidic acid:oleoyl-CoA acyltransferase 1 (LOA1, Q06508); Lipase 5 (TGL5, Q12043); CDP-diacylglycerol--glycerol-3-phosphate 3-phosphatidyltransferase (PGS1, P25578); Phosphatidate cytidylyltransferase, mitochondrial (TAM41, P53230); Phosphatidylglycerophosphatase GEP4, mitochondrial (GEP4, P38812); Protein UPS1, mitochondrial (UPS1, Q05776); Mitochondrial distribution and morphology protein 34 (MDM34, P53083); Phosphatidate cytidylyltransferase (CDS1, P38221); Mitochondrial distribution and morphology protein 35 (MDM35, O60200); Maintenance of mitochondrial morphology protein 1 (MMM1, P41800); Mitochondrial distribution and morphology protein 10 (MDM10, P18409); Mitochondrial distribution and morphology protein 12 (MDM12, Q92328); Cardiolipin synthase (CMP-forming) (CRD1, Q07560); lipase Cldp1 (CENPK1137D_3078, N1P9W4); transacylase Taz1p (CENPK1137D_1833, N1NWI7)

Metabolites
(2E)-Hexadecenoyl-CoA; 1-MLCL(0:0/16:0/16:0/16:0); 1-palmitoylglycerol 3-phosphate; 2-MLCL(16:0/16:0/16:0/0:0); CDP-DG(14:1(11Z)/15:1(9Z)); CDP-DG(18:1(9Z)/23:1(9Z)); CL(14:1(11Z)/15:1(9Z)/18:1(9Z)/23:1(9Z)); Coenzyme A; Cytidine monophosphate; Cytidine triphosphate; Glycerol 3-phosphate; Glycerone phosphate; Hydrogen Ion; NADP; NADPH; PA(14:1(11Z)/15:1(9Z)); PG(16:0/16:0); PGP(16:0/16:0); Palmityl-CoA; Phosphate; Pyrophosphate; Water

Pathway: Cardiolipin Biosynthesis CL(14:1(11Z)/15:1(9Z)/18:1(9Z)/23:1(9Z)) (SMP0009099, PW009957)